Cardiolipin Biosynthesis CL(18:4(6Z,9Z,12Z,15Z)/22:5(4Z,7Z,10Z,13Z,16Z)/22:6(4Z,7Z,10Z,13Z,16Z,19Z)/16:0) (SMP0339950)

Organism: Mus musculus
Category: Metabolite Pathway / Metabolic

Summary:
Cardiolipin (CL) is an important component of the inner mitochondrial membrane where it constitutes about 20% of the total lipid composition. It is essential for the optimal function of numerous enzymes that are involved in mitochondrial energy metabolism (Wikipedia). Cardiolipin biosynthesis occurs mainly in the mitochondria, but there also exists an alternative synthesis route for CDP-diacylglycerol that takes place in the endoplasmic reticulum. This second route may supplement this pathway. All membrane-localized enzymes are coloured dark green in the image. First, dihydroxyacetone phosphate (or glycerone phosphate) from glycolysis is used by the cytosolic enzyme glycerol-3-phosphate dehydrogenase [NAD(+)] to synthesize sn-glycerol 3-phosphate. Second, the mitochondrial outer membrane enzyme glycerol-3-phosphate acyltransferase esterifies an acyl-group to the sn-1 position of sn-glycerol 3-phosphate to form 1-acyl-sn-glycerol 3-phosphate (lysophosphatidic acid or LPA). Third, the enzyme 1-acyl-sn-glycerol-3-phosphate acyltransferase converts LPA into phosphatidic acid (PA or 1,2-diacyl-sn-glycerol 3-phosphate) by esterifying an acyl-group to the sn-2 position of the glycerol backbone. PA is then transferred to the inner mitochondrial membrane to continue cardiolipin synthesis. Fourth, magnesium-dependent phosphatidate cytidylyltransferase catalyzes the conversion of PA into CDP-diacylglycerol. Fifth, CDP-diacylglycerol--glycerol-3-phosphate 3-phosphatidyltransferase synthesizes phosphatidylglycerophosphate (PGP). Sixth, phosphatidylglycerophosphatase and protein-tyrosine phosphatase dephosphorylates PGP to form phosphatidylglycerol (PG). Last, cardiolipin synthase catalyzes the synthesis of cardiolipin by transferring a phosphatidyl group from a second CDP-diacylglycerol to PG. It requires a divalent metal cation cofactor.

References:
PMID 3027100, PMID 3755721, PMID 3015943, PMID 1721057, PMID 16682971, PMID 16141072